Fatty acid degradation in Salinispora tropica (strain ATCC BAA-916 / DSM 44818 / CNB-440)
Subsystem of Path2Models BMID000000141604, a genome-scale metabolic model of Salinispora tropica (strain ATCC BAA-916 / DSM 44818 / CNB-440). It holds 26 reactions and 69 genes.
The model assigns no subsystems; reactions are grouped by the KEGG pathway of their KEGG reaction, so a group may be only a fragment of its pathway. Arrows are two-way because the pipeline did not curate directions.

1. (S)-3-Hydroxybutanoyl-CoA hydro-lyase (MNXR1863_i), EC 4.2.1.-, 4.2.1.116, 4.2.1.17, 4.2.1.55
   H2O + crotonoyl-CoA(4-) <=> (S)-3-hydroxybutanoyl-CoA(4-)  (intracellular)
   Genes: STROP_RS13105 [Strop_2604] or STROP_RS13165 [Strop_2616] or STROP_RS13280 [Strop_2640] or STROP_RS22455 [Strop_4447] or MetaCyc_GI49_168_MONOMER or MetaCyc_GI49_249_MONOMER or MetaCyc_GI49_719_MONOMER or MetaCyc_GI49_787_MONOMER or MetaCyc_GI49_1176_MONOMER or MetaCyc_GI49_1227_MONOMER or MetaCyc_GI49_3107_MONOMER or MetaCyc_GI49_3499_MONOMER

2. (S)-3-Hydroxybutanoyl-CoA:NAD+ oxidoreductase (MNXR2899_i), EC 1.1.1.157, 1.1.1.211, 1.1.1.35
   H(+) + NADH(2-) + acetoacetyl-CoA(4-) <=> (S)-3-hydroxybutanoyl-CoA(4-) + NAD(+)  (intracellular)
   Genes: STROP_RS00820 [Strop_0163] or STROP_RS18190 [Strop_3618] or STROP_RS18220 [Strop_3624]

3. primary_alcohol:NAD+ oxidoreductase (MNXR5765_i), EC 1.1.1.1, 1.1.1.71
   H(+) + NADH(2-) + aldehyde <=> NAD(+) + a primary alcohol  (intracellular)
   Genes: STROP_RS05870 [Strop_1166] or STROP_RS13085 [Strop_2600] or STROP_RS26035 [Strop_2723] or MetaCyc_GI49_191_MONOMER or MetaCyc_GI49_192_MONOMER or MetaCyc_GI49_400_MONOMER or MetaCyc_GI49_675_MONOMER or MetaCyc_GI49_1187_MONOMER or MetaCyc_GI49_1748_MONOMER or MetaCyc_GI49_2634_MONOMER or MetaCyc_GI49_2664_MONOMER or MetaCyc_GI49_2757_MONOMER or MetaCyc_GI49_3224_MONOMER or MetaCyc_GI49_3433_MONOMER or MetaCyc_GI49_3436_MONOMER or MetaCyc_GI49_3552_MONOMER or MetaCyc_GI49_3832_MONOMER or MetaCyc_GI49_4531_MONOMER

4. Aldehyde:NAD+ oxidoreductase (MNXR5569_i), EC 1.2.1.3, 1.2.1.5
   H2O + aldehyde + NAD(+) <=> 2 H(+) + NADH(2-) + fatty acid anion  (intracellular)
   Genes: STROP_RS00395 [Strop_0078] or STROP_RS04190 [Strop_0827] or exaC [Strop_0957] or MetaCyc_GI49_82_MONOMER or MetaCyc_GI49_972_MONOMER or MetaCyc_GI49_974_MONOMER or MetaCyc_GI49_1591_MONOMER or MetaCyc_GI49_1670_MONOMER or MetaCyc_GI49_1787_MONOMER or MetaCyc_GI49_2637_MONOMER or MetaCyc_GI49_2874_MONOMER or MetaCyc_GI49_3573_MONOMER or MetaCyc_GI49_3665_MONOMER or MetaCyc_GI49_841_MONOMER

5. Butanoyl-CoA:oxygen 2-oxidoreductase (MNXR54960_i), EC 1.3.3.6, 1.3.8.1, 1.3.8.7, 1.3.99.-, 1.3.99.2, 1.3.99.3
   H(+) + crotonoyl-CoA(4-) + FADH2 <=> H(+) + butanoyl-CoA + FAD  (intracellular)
   Genes: STROP_RS03455 [Strop_0683] or STROP_RS07855 [Strop_1562] or STROP_RS21820 [Strop_4326]

6. butanoyl-CoA:acetyl-CoA C-butanoyltransferase (MNXR343_i), EC 2.3.1.155, 2.3.1.16, 2.3.1.9
   CoA + 3-oxohexanoyl-CoA <=> acetyl-CoA(4-) + butanoyl-CoA  (intracellular)
   Genes: STROP_RS00710 [Strop_0142] or STROP_RS04605 [Strop_0908] or STROP_RS13125 [Strop_2608] or STROP_RS13150 [Strop_2613] or STROP_RS13300 [Strop_2644] or STROP_RS14060 [Strop_2801] or STROP_RS18150 [Strop_3610] or pcaF [Strop_1359] or STROP_RS07680 [Strop_1527] or STROP_RS22615 [Strop_4479]

7. Hexanoyl-CoA:acetyl-CoA C-acyltransferase (MNXR344_i), EC 2.3.1.155, 2.3.1.16, 2.3.1.9
   CoA + 3-oxooctanoyl-CoA <=> acetyl-CoA(4-) + hexanoyl-CoA  (intracellular)
   Genes: pcaF [Strop_1359] or STROP_RS07680 [Strop_1527] or STROP_RS22615 [Strop_4479]

8. Octanoyl-CoA:acetyl-CoA C-acyltransferase (MNXR345_i), EC 2.3.1.155, 2.3.1.16, 2.3.1.9
   CoA + 3-oxodecanoyl-CoA <=> acetyl-CoA(4-) + octanoyl-CoA(4-)  (intracellular)
   Genes: pcaF [Strop_1359] or STROP_RS07680 [Strop_1527] or STROP_RS22615 [Strop_4479]

9. Decanoyl-CoA:acetyl-CoA C-acyltransferase (MNXR346_i), EC 2.3.1.155, 2.3.1.16, 2.3.1.9
   CoA + 3-oxolauroyl-CoA <=> acetyl-CoA(4-) + decanoyl-CoA  (intracellular)
   Genes: pcaF [Strop_1359] or STROP_RS07680 [Strop_1527] or STROP_RS22615 [Strop_4479]

10. Lauroyl-CoA:acetyl-CoA C-acyltransferase (MNXR347_i), EC 2.3.1.155, 2.3.1.16, 2.3.1.9
   CoA + 3-oxotetradecanoyl-CoA <=> acetyl-CoA(4-) + lauroyl-CoA(4-)  (intracellular)
   Genes: pcaF [Strop_1359] or STROP_RS07680 [Strop_1527] or STROP_RS22615 [Strop_4479]

11. myristoyl-CoA:acetylCoA C-myristoyltransferase (MNXR348_i), EC 2.3.1.155, 2.3.1.16, 2.3.1.9
   CoA + 3-oxopalmitoyl-CoA(4-) <=> acetyl-CoA(4-) + myristoyl-CoA(4-)  (intracellular)
   Genes: pcaF [Strop_1359] or STROP_RS07680 [Strop_1527] or STROP_RS22615 [Strop_4479]

12. Acetyl-CoA:acetyl-CoA C-acetyltransferase (MNXR341_i), EC 2.3.1.16, 2.3.1.9
   CoA + acetoacetyl-CoA(4-) <=> 2 acetyl-CoA(4-)  (intracellular)
   Genes: STROP_RS00710 [Strop_0142] or STROP_RS04605 [Strop_0908] or STROP_RS13125 [Strop_2608] or STROP_RS13150 [Strop_2613] or STROP_RS13300 [Strop_2644] or STROP_RS14060 [Strop_2801] or STROP_RS18150 [Strop_3610]

13. Tetradecanoyl-CoA:(acceptor) 2,3-oxidoreductase (MNXR54965_i), EC 1.3.3.6, 1.3.8.7, 1.3.8.8, 1.3.8.9, 1.3.99.-, 1.3.99.13, 1.3.99.3
   H(+) + myristoyl-CoA(4-) + FAD <=> H(+) + FADH2 + trans-tetradec-2-enoyl-CoA  (intracellular)
   Genes: STROP_RS03455 [Strop_0683] or STROP_RS07855 [Strop_1562] or STROP_RS21820 [Strop_4326]

14. (S)-3-Hydroxytetradecanoyl-CoA hydro-lyase (MNXR1870_i), EC 4.2.1.17, 4.2.1.74
   H2O + trans-tetradec-2-enoyl-CoA <=> (S)-3-hydroxytetradecanoyl-CoA  (intracellular)
   Genes: STROP_RS13105 [Strop_2604] or STROP_RS13165 [Strop_2616] or STROP_RS13280 [Strop_2640] or STROP_RS22455 [Strop_4447]

15. Lauroyl-CoA:(acceptor) 2,3-oxidoreductase (MNXR54964_i), EC 1.3.3.6, 1.3.8.7, 1.3.8.8, 1.3.99.-, 1.3.99.13, 1.3.99.3
   H(+) + lauroyl-CoA(4-) + FAD <=> H(+) + FADH2 + trans-dodec-2-enoyl-CoA(4-)  (intracellular)
   Genes: STROP_RS03455 [Strop_0683] or STROP_RS07855 [Strop_1562] or STROP_RS21820 [Strop_4326]

16. (S)-3-Hydroxydodecanoyl-CoA hydro-lyase (MNXR1869_i), EC 4.2.1.17, 4.2.1.74
   H2O + trans-dodec-2-enoyl-CoA(4-) <=> (S)-3-hydroxylauroyl-CoA  (intracellular)
   Genes: STROP_RS13105 [Strop_2604] or STROP_RS13165 [Strop_2616] or STROP_RS13280 [Strop_2640] or STROP_RS22455 [Strop_4447]

17. Decanoyl-CoA:(acceptor) 2,3-oxidoreductase (MNXR54963_i), EC 1.3.3.6, 1.3.8.7, 1.3.8.8, 1.3.99.-, 1.3.99.13, 1.3.99.3
   H(+) + FADH2 + trans-dec-2-enoyl-CoA <=> H(+) + decanoyl-CoA + FAD  (intracellular)
   Genes: STROP_RS03455 [Strop_0683] or STROP_RS07855 [Strop_1562] or STROP_RS21820 [Strop_4326]

18. Octanoyl-CoA:oxygen 2-oxidoreductase (MNXR54962_i), EC 1.3.3.6, 1.3.8.7, 1.3.8.8, 1.3.99.-, 1.3.99.13, 1.3.99.3
   H(+) + octanoyl-CoA(4-) + FAD <=> H(+) + FADH2 + trans-oct-2-enoyl-CoA  (intracellular)
   Genes: STROP_RS03455 [Strop_0683] or STROP_RS07855 [Strop_1562] or STROP_RS21820 [Strop_4326]

19. (S)-Hydroxyoctanoyl-CoA hydro-lyase (MNXR1867_i), EC 4.2.1.17, 4.2.1.74
   H2O + trans-oct-2-enoyl-CoA <=> (S)-3-hydroxyoctanoyl-CoA  (intracellular)
   Genes: STROP_RS13105 [Strop_2604] or STROP_RS13165 [Strop_2616] or STROP_RS13280 [Strop_2640] or STROP_RS22455 [Strop_4447]

20. Hexanoyl-CoA:(acceptor) 2,3-oxidoreductase (MNXR54961_i), EC 1.3.3.6, 1.3.8.1, 1.3.8.7, 1.3.8.8, 1.3.99.-, 1.3.99.13, 1.3.99.2, 1.3.99.3
   H(+) + FADH2 + trans-hex-2-enoyl-CoA <=> H(+) + hexanoyl-CoA + FAD  (intracellular)
   Genes: STROP_RS03455 [Strop_0683] or STROP_RS07855 [Strop_1562] or STROP_RS21820 [Strop_4326]

21. (S)-Hydroxyhexanoyl-CoA hydro-lyase (MNXR1866_i), EC 4.2.1.-, 4.2.1.17, 4.2.1.74
   H2O + trans-hex-2-enoyl-CoA <=> (S)-3-hydroxyhexanoyl-CoA  (intracellular)
   Genes: STROP_RS13105 [Strop_2604] or STROP_RS13165 [Strop_2616] or STROP_RS13280 [Strop_2640] or STROP_RS22455 [Strop_4447]

22. (S)-Hydroxydecanoyl-CoA hydro-lyase (MNXR1868_i), EC 4.2.1.17, 4.2.1.74
   H2O + trans-dec-2-enoyl-CoA <=> (S)-3-hydroxydecanoyl-CoA  (intracellular)
   Genes: STROP_RS13105 [Strop_2604] or STROP_RS13165 [Strop_2616] or STROP_RS13280 [Strop_2640] or STROP_RS22455 [Strop_4447] or MetaCyc_GI49_168_MONOMER or MetaCyc_GI49_249_MONOMER or MetaCyc_GI49_719_MONOMER or MetaCyc_GI49_787_MONOMER or MetaCyc_GI49_1176_MONOMER or MetaCyc_GI49_1227_MONOMER or MetaCyc_GI49_3107_MONOMER or MetaCyc_GI49_3499_MONOMER or MetaCyc_GI49_2638_MONOMER or MetaCyc_GI49_2650_MONOMER or MetaCyc_GI49_2674_MONOMER or MetaCyc_GI49_4507_MONOMER

23. Glutaryl-CoA:(acceptor) 2,3-oxidoreductase (decarboxylating) (MNXR55598_i), EC 1.3.8.6, 1.3.99.7
   H(+) + CO(2) + crotonoyl-CoA(4-) + FADH2 <=> 2 H(+) + glutaryl-CoA(5-) + FAD  (intracellular)
   Genes: STROP_RS02170 [Strop_0429]

24. Palmitoyl-CoA:oxygen 2-oxidoreductase (MNXR54966_i), EC 1.3.3.6, 1.3.8.7, 1.3.8.8, 1.3.8.9, 1.3.99.-, 1.3.99.13, 1.3.99.3
   H(+) + palmitoyl-CoA + FAD <=> H(+) + FADH2 + (E)-hexadec-2-enoyl-CoA  (intracellular)
   Genes: STROP_RS03455 [Strop_0683] or STROP_RS07855 [Strop_1562] or STROP_RS21820 [Strop_4326]

25. (S)-3-Hydroxyhexadecanoyl-CoA hydro-lyase (MNXR1871_i), EC 4.2.1.17, 4.2.1.74
   H2O + (E)-hexadec-2-enoyl-CoA <=> (S)-3-hydroxypalmitoyl-CoA  (intracellular)
   Genes: STROP_RS13105 [Strop_2604] or STROP_RS13165 [Strop_2616] or STROP_RS13280 [Strop_2640] or STROP_RS22455 [Strop_4447]

26. Palmitate:CoA ligase (AMP-forming) (MNXR2003_i), EC 6.2.1.12, 6.2.1.3
   diphosphate(3-) + AMP + palmitoyl-CoA <=> palmitate + CoA + ATP  (intracellular)
   Genes: STROP_RS05910 [Strop_1174] or STROP_RS10485 [Strop_2082] or STROP_RS13285 [Strop_2641] or STROP_RS16415 [Strop_3277]

Genes: STROP_RS13105, STROP_RS13165, STROP_RS13280, STROP_RS22455, MetaCyc_GI49_168_MONOMER, MetaCyc_GI49_249_MONOMER, MetaCyc_GI49_719_MONOMER, MetaCyc_GI49_787_MONOMER, MetaCyc_GI49_1176_MONOMER, MetaCyc_GI49_1227_MONOMER, MetaCyc_GI49_3107_MONOMER, MetaCyc_GI49_3499_MONOMER, STROP_RS03455, STROP_RS07855, STROP_RS21820, STROP_RS00710, STROP_RS04605, STROP_RS13125, STROP_RS13150, STROP_RS13300, STROP_RS14060, STROP_RS18150, pcaF, STROP_RS07680, STROP_RS22615, MetaCyc_GI49_2638_MONOMER, MetaCyc_GI49_2650_MONOMER, MetaCyc_GI49_2674_MONOMER, MetaCyc_GI49_4507_MONOMER, STROP_RS05870, STROP_RS13085, STROP_RS26035, MetaCyc_GI49_191_MONOMER, MetaCyc_GI49_192_MONOMER, MetaCyc_GI49_400_MONOMER, MetaCyc_GI49_675_MONOMER, MetaCyc_GI49_1187_MONOMER, MetaCyc_GI49_1748_MONOMER, MetaCyc_GI49_2634_MONOMER, MetaCyc_GI49_2664_MONOMER, MetaCyc_GI49_2757_MONOMER, MetaCyc_GI49_3224_MONOMER, MetaCyc_GI49_3433_MONOMER, MetaCyc_GI49_3436_MONOMER, MetaCyc_GI49_3552_MONOMER, MetaCyc_GI49_3832_MONOMER, MetaCyc_GI49_4531_MONOMER, STROP_RS02170, STROP_RS00395, STROP_RS04190, exaC, MetaCyc_GI49_82_MONOMER, MetaCyc_GI49_972_MONOMER, MetaCyc_GI49_974_MONOMER, MetaCyc_GI49_1591_MONOMER, MetaCyc_GI49_1670_MONOMER, MetaCyc_GI49_1787_MONOMER, MetaCyc_GI49_2637_MONOMER, MetaCyc_GI49_2874_MONOMER, MetaCyc_GI49_3573_MONOMER, MetaCyc_GI49_3665_MONOMER, MetaCyc_GI49_841_MONOMER, STROP_RS05910, STROP_RS10485, STROP_RS13285, STROP_RS16415, STROP_RS00820, STROP_RS18190, STROP_RS18220